# Metabolic pathways - Tunturiibacter psychrotolerans (part 3 of 4)
KEGG pathway tpsc01100
Organism: Tunturiibacter psychrotolerans (Prokaryotes > Bacteria > Acidobacteriota > Tunturiibacter)
Derived from the reference map by orthology, which does not show that the pathway is active here.
Only part of this genome's gene assignments is listed here.

[Thiamine biosynthesis, archaea, AIR (+ NAD+) => TMP/TPP (module M00896, partly present)]
Step 5: 4-Amino-5-hydroxymethyl-2-methylpyrimidine diphosphate + 2-(2-Carboxy-4-methylthiazol-5-yl)ethyl phosphate <=> Thiamin monophosphate. Reaction R10712.
Step 6: Thiamin monophosphate <=> Thiamin diphosphate. ATP + Thiamin monophosphate <=> ADP + Thiamin diphosphate (R00617, EC 2.7.4.16). Catalysed by thiamine-monophosphate kinase: thiL (RBB77_19305).

[Methionine degradation (module M00035, partly present)]
Step 1: L-Methionine <=> S-Adenosyl-L-methionine. Orthophosphate + Diphosphate + S-Adenosyl-L-methionine <=> ATP + L-Methionine + H2O (R00177, EC 2.5.1.6). Catalysed by S-adenosylmethionine synthetase: metK (RBB77_22310).
Step 2: S-Adenosyl-L-methionine <=> S-Adenosyl-L-homocysteine. Reaction R04858.
Step 3: S-Adenosyl-L-homocysteine <=> L-Homocysteine. S-Adenosyl-L-homocysteine + H2O <=> Adenosine + L-Homocysteine (R00192, EC 3.13.2.1). Catalysed by adenosylhomocysteinase: ahcY (RBB77_22345).
Step 4: L-Serine + L-Homocysteine <=> L-Cystathionine. Reaction R01290.

[Glycogen degradation, glycogen => glucose-6P (module M00855, partly present)]
Step 1: Starch <=> D-Glucose 1-phosphate. Starch + Orthophosphate <=> Amylose + D-Glucose 1-phosphate (R02111, EC 2.4.1.1). Catalysed by glycogen phosphorylase: glgP (RBB77_00180); 4-alpha-glucanotransferase: malQ (RBB77_14860).
Step 2: D-Glucose 1-phosphate <=> D-Glucose 6-phosphate (R08639, EC 5.4.2.2). Catalysed by phosphoglucomutase: pgm.

[Further reactions]
* Crotonoyl-CoA <=> (S)-3-Hydroxybutanoyl-CoA. (S)-3-Hydroxybutanoyl-CoA <=> Crotonoyl-CoA + H2O (R03026, EC 4.2.1.150). Catalysed by short-chain-enoyl-CoA hydratase: RBB77_07125.
* Acetyl-CoA <=> Malonyl-CoA. ATP + Acetyl-CoA + HCO3- <=> ADP + Orthophosphate + Malonyl-CoA (R00742, EC 6.4.1.2). Catalysed by acetyl-CoA carboxylase carboxyl transferase subunit beta: accD (RBB77_02400); acetyl-CoA carboxylase biotin carboxyl carrier protein: accB (RBB77_12430).
* (R)-Methylmalonyl-CoA <=> Succinyl-CoA (R00833, EC 5.4.99.2). Catalysed by methylmalonyl-CoA mutase, C-terminal domain: RBB77_18355.
* (3S)-Citramalyl-CoA <=> Acetyl-CoA + Pyruvate (R00237, EC 4.1.3.25). Catalysed by (S)-citramalyl-CoA lyase: ripC (RBB77_12695).
* Malonyl-CoA + Acyl-carrier protein <=> Malonyl-[acyl-carrier protein]. Malonyl-CoA + Acyl-carrier protein <=> CoA + Malonyl-[acyl-carrier protein] (R01626, EC 2.3.1.39). Catalysed by [acyl-carrier-protein] S-malonyltransferase: fabD (RBB77_05040).
* D-Fructose 1,6-bisphosphate <=> D-Fructose 6-phosphate. D-Fructose 1,6-bisphosphate + H2O <=> D-Fructose 6-phosphate + Orthophosphate (R00762, EC 3.1.3.11). Catalysed by fructose-1,6-bisphosphatase I: fbp (RBB77_08585).
* 6-(Hydroxymethyl)-7,8-dihydropterin <=> 6-Hydroxymethyl-7,8-dihydropterin diphosphate. ATP + 6-(Hydroxymethyl)-7,8-dihydropterin <=> AMP + 6-Hydroxymethyl-7,8-dihydropterin diphosphate (R03503, EC 2.7.6.3). Catalysed by 2-amino-4-hydroxy-6-hydroxymethyldihydropteridine diphosphokinase: folK (RBB77_02170).
* 6-(Hydroxymethyl)-7,8-dihydropterin <=> Dihydropteroate. 6-(Hydroxymethyl)-7,8-dihydropterin + 4-Aminobenzoate <=> Dihydropteroate + H2O (R03066, EC 2.5.1.15). Catalysed by dihydropteroate synthase: folP (RBB77_01975).
* 6-Hydroxymethyl-7,8-dihydropterin diphosphate <=> Dihydropteroate. 6-Hydroxymethyl-7,8-dihydropterin diphosphate + 4-Aminobenzoate <=> Diphosphate + Dihydropteroate (R03067, EC 2.5.1.15). Catalysed by dihydropteroate synthase: folP.
* 5'-Methylthioadenosine <=> S-Methyl-5-thio-D-ribose 1-phosphate. 5'-Methylthioadenosine + Orthophosphate <=> Adenine + S-Methyl-5-thio-D-ribose 1-phosphate (R01402, EC 2.4.2.28). Catalysed by 5'-methylthioadenosine phosphorylase: mtnP (RBB77_08010); purine-nucleoside/S-methyl-5'-thioadenosine phosphorylase / adenosine deaminase: pgeF.
* S-Methyl-5-thio-D-ribose 1-phosphate <=> S-Methyl-5-thio-D-ribulose 1-phosphate (R04420, EC 5.3.1.23). Catalysed by methylthioribose-1-phosphate isomerase: mtnA (RBB77_17030).
* Uroporphyrinogen III <=> Precorrin 2. 2 S-Adenosyl-L-methionine + Uroporphyrinogen III <=> 2 S-Adenosyl-L-homocysteine + Precorrin 2 (R03194, EC 2.1.1.107). Catalysed by uroporphyrin-III C-methyltransferase: cobA (RBB77_10855).
* Cobalt-precorrin 4 <=> Cobalt-precorrin 5A. Cobalt-precorrin 4 + S-Adenosyl-L-methionine <=> Cobalt-precorrin 5A + S-Adenosyl-L-homocysteine (R05810, EC 2.1.1.271). Catalysed by precorrin-4/cobalt-precorrin-4 C11-methyltransferase: cobM (RBB77_05845).
* Cobyrinate <=> Cob(II)yrinate a,c diamide. Cobyrinate + 2 L-Glutamine + 2 ATP + 2 H2O <=> Cob(II)yrinate a,c diamide + 2 L-Glutamate + 2 ADP + 2 Orthophosphate (R05815, EC 6.3.5.11). Catalysed by cobyrinic acid a,c-diamide synthase: RBB77_06065.
* Geranylgeranyl diphosphate <=> Prephytoene diphosphate. 2 Geranylgeranyl diphosphate <=> Diphosphate + Prephytoene diphosphate (R02065, EC 2.5.1.32). Catalysed by 15-cis-phytoene synthase: RBB77_13885.
* Prephytoene diphosphate <=> 15-cis-Phytoene. Prephytoene diphosphate <=> Diphosphate + 15-cis-Phytoene (R04218, EC 2.5.1.32). Catalysed by 15-cis-phytoene synthase: RBB77_13885.
* (S)-2-Hydroxyglutarate <=> 2-Oxoglutarate. (S)-2-Hydroxyglutarate + Quinone <=> 2-Oxoglutarate + Hydroquinone (R12217, EC 1.1.5.13). Catalysed by (S)-2-hydroxyglutarate dehydrogenase: lhgO (RBB77_18870).
* (1R,6R)-6-Hydroxy-2-succinylcyclohexa-2,4-diene-1-carboxylate <=> 2-Succinylbenzoate. 2-Succinylbenzoate + H2O <=> (1R,6R)-6-Hydroxy-2-succinylcyclohexa-2,4-diene-1-carboxylate (R04031, EC 4.2.1.113). Catalysed by o-succinylbenzoate synthase: menC (RBB77_16180).
* Precorrin 4 <=> Precorrin 5. S-Adenosyl-L-methionine + Precorrin 4 <=> S-Adenosyl-L-homocysteine + Precorrin 5 (R05181, EC 2.1.1.133). Catalysed by precorrin-4/cobalt-precorrin-4 C11-methyltransferase: cobM.
* Precorrin 5 <=> Precorrin 6X. Precorrin 6X + Acetate + S-Adenosyl-L-homocysteine <=> Precorrin 5 + S-Adenosyl-L-methionine + H2O (R05219, EC 2.1.1.152). Catalysed by precorrin-6A synthase: cobF (RBB77_05855).
* Hydrogenobyrinate <=> Hydrogenobyrinate a,c diamide. Hydrogenobyrinate + 2 L-Glutamine + 2 ATP + 2 H2O <=> Hydrogenobyrinate a,c diamide + 2 Orthophosphate + 2 L-Glutamate + 2 ADP (R05224, EC 6.3.5.9). Catalysed by cobyrinic acid a,c-diamide synthase: RBB77_06065.
* Glycine <=> L-Serine. 5,10-Methylenetetrahydrofolate + Glycine + H2O <=> Tetrahydrofolate + L-Serine (R00945, EC 2.1.2.1). Catalysed by glycine hydroxymethyltransferase: glyA (RBB77_02460).
* alpha-D-Glucose 6-phosphate <=> beta-D-Glucose 6-phosphate (R02739, EC 5.3.1.9). Catalysed by glucose-6-phosphate isomerase: pgi.
* Uridine <=> alpha-D-Ribose 1-phosphate. Uridine + Orthophosphate <=> Uracil + alpha-D-Ribose 1-phosphate (R01876, EC 2.4.2.2). Catalysed by pyrimidine-nucleoside phosphorylase: RBB77_15505.
* Guanosine <=> alpha-D-Ribose 1-phosphate. Guanosine + Orthophosphate <=> Guanine + alpha-D-Ribose 1-phosphate (R02147, EC 2.4.2.1). Catalysed by purine-nucleoside/S-methyl-5'-thioadenosine phosphorylase / adenosine deaminase: pgeF.
* GTP <=> 2,5-Diamino-6-(5-phospho-D-ribosylamino)pyrimidin-4(3H)-one. GTP + 4 H2O <=> Formate + 2,5-Diamino-6-(5-phospho-D-ribosylamino)pyrimidin-4(3H)-one + 2 Orthophosphate (R00425, EC 3.5.4.25). Catalysed by GTP cyclohydrolase II: ribA (RBB77_10735); 3,4-dihydroxy 2-butanone 4-phosphate synthase / GTP cyclohydrolase II: ribB (RBB77_15100).
* 2,5-Diamino-6-(5-phospho-D-ribosylamino)pyrimidin-4(3H)-one <=> 5-Amino-6-(5'-phosphoribosylamino)uracil. 2,5-Diamino-6-(5-phospho-D-ribosylamino)pyrimidin-4(3H)-one + H2O <=> 5-Amino-6-(5'-phosphoribosylamino)uracil + Ammonia (R03459, EC 3.5.4.26). Catalysed by diaminohydroxyphosphoribosylaminopyrimidine deaminase / 5-amino-6-(5-phosphoribosylamino)uracil reductase: ribD (RBB77_17600).
* 5-Amino-6-(5'-phosphoribosylamino)uracil <=> 5-Amino-6-(5'-phospho-D-ribitylamino)uracil. 5-Amino-6-(5'-phospho-D-ribitylamino)uracil + NADP+ <=> 5-Amino-6-(5'-phosphoribosylamino)uracil + NADPH + H+ (R03458, EC 1.1.1.193). Catalysed by diaminohydroxyphosphoribosylaminopyrimidine deaminase / 5-amino-6-(5-phosphoribosylamino)uracil reductase: ribD.
* D-Ribulose 5-phosphate <=> L-3,4-Dihydroxybutan-2-one 4-phosphate. D-Ribulose 5-phosphate <=> L-3,4-Dihydroxybutan-2-one 4-phosphate + Formate (R07281, EC 4.1.99.12). Catalysed by 3,4-dihydroxy 2-butanone 4-phosphate synthase / GTP cyclohydrolase II: ribB.
* 5-Amino-6-(1-D-ribitylamino)uracil + L-3,4-Dihydroxybutan-2-one 4-phosphate <=> 6,7-Dimethyl-8-(D-ribityl)lumazine. 5-Amino-6-(1-D-ribitylamino)uracil + L-3,4-Dihydroxybutan-2-one 4-phosphate <=> 6,7-Dimethyl-8-(D-ribityl)lumazine + 2 H2O + Orthophosphate (R04457, EC 2.5.1.78). Catalysed by 6,7-dimethyl-8-ribityllumazine synthase: ribH (RBB77_07130).
* Demethylmenaquinol <=> Menaquinol. Demethylmenaquinol + S-Adenosyl-L-methionine <=> Menaquinol + S-Adenosyl-L-homocysteine (R09736, EC 2.1.1.163). Catalysed by demethylmenaquinone methyltransferase / 2-methoxy-6-polyprenyl-1,4-benzoquinol methylase: ubiE (RBB77_08760).
* 2-Methoxy-6-all-trans-polyprenyl-1,4-benzoquinol <=> 5-Methoxy-2-methyl-3-(all-trans-polyprenyl)benzene-1,4-diol. S-Adenosyl-L-methionine + 2-Methoxy-6-all-trans-polyprenyl-1,4-benzoquinol <=> S-Adenosyl-L-homocysteine + 5-Methoxy-2-methyl-3-(all-trans-polyprenyl)benzene-1,4-diol (R09737, EC 2.1.1.201). Catalysed by demethylmenaquinone methyltransferase / 2-methoxy-6-polyprenyl-1,4-benzoquinol methylase: ubiE.
* beta-D-Glucuronoside <=> D-Glucuronate. H2O + beta-D-Glucuronoside <=> D-Glucuronate + Alcohol (R01478, EC 3.2.1.31). Catalysed by beta-glucuronidase: RBB77_13180, RBB77_21645.
* D-Xylulose <=> D-Xylulose 5-phosphate. ATP + D-Xylulose <=> ADP + D-Xylulose 5-phosphate (R01639, EC 2.7.1.17). Catalysed by xylulokinase: xylB (RBB77_01325).
* (GlcA)2 (GlcNAc)1 (S)1 <=> (GlcA)1 (GlcNAc)1 (S)1. G13040 + H2O <=> G09660 + D-Glucuronate (R07818, EC 3.2.1.31). Catalysed by beta-glucuronidase: RBB77_13180, RBB77_21645.
* Coproporphyrinogen III <=> Coproporphyrin III. Coproporphyrinogen III + 3 Oxygen <=> Coproporphyrin III + 3 Hydrogen peroxide (R04178, EC 1.3.3.15). Catalysed by protoporphyrinogen/coproporphyrinogen III oxidase: hemG.
* 4-Methyl-2-oxopentanoate + Thiamin diphosphate <=> 3-Methyl-1-hydroxybutyl-ThPP + CO2 (R07601, EC 1.2.4.4). Catalysed by 2-oxoisovalerate dehydrogenase E1 component: RBB77_13570.
* 3-Methyl-1-hydroxybutyl-ThPP + Enzyme N6-(lipoyl)lysine <=> [Dihydrolipoyllysine-residue (2-methylpropanoyl)transferase] S-(3-methylbutanoyl)dihydrolipoyllysine + Thiamin diphosphate (R07602, EC 1.2.4.4). Catalysed by 2-oxoisovalerate dehydrogenase E1 component: RBB77_13570.
* GDP-mannose <=> GDP-L-galactose (R00889, EC 5.1.3.18). Catalysed by GDP-D-mannose 3', 5'-epimerase: RBB77_10115.
* N-Acetyl-L-citrulline <=> L-Citrulline. N-Acetyl-L-citrulline + H2O <=> Acetate + L-Citrulline (R09107, EC 3.5.1.16). Catalysed by acetylornithine deacetylase: argE.
* Indoleglycerol phosphate <=> Indole. Indoleglycerol phosphate <=> Indole + D-Glyceraldehyde 3-phosphate (R02340, EC 4.2.1.20). Catalysed by tryptophan synthase alpha chain: trpA (RBB77_00795); tryptophan synthase beta chain: trpB (RBB77_00790).
* 3-Methyl-2-oxobutanoic acid <=> 2-Dehydropantoate. 5,10-Methylenetetrahydrofolate + 3-Methyl-2-oxobutanoic acid + H2O <=> Tetrahydrofolate + 2-Dehydropantoate (R01226, EC 2.1.2.11). Catalysed by 3-methyl-2-oxobutanoate hydroxymethyltransferase: panB (RBB77_03050).
* Pantetheine 4'-phosphate <=> Dephospho-CoA. ATP + Pantetheine 4'-phosphate <=> Diphosphate + Dephospho-CoA (R03035, EC 2.7.7.3). Catalysed by pantetheine-phosphate adenylyltransferase: coaD (RBB77_07925).
* Acetate <=> Acetyl phosphate. ATP + Acetate <=> ADP + Acetyl phosphate (R00315, EC 2.7.2.1). Catalysed by acetate kinase: RBB77_20810.
* Acetate <=> Acetyl-CoA. ATP + Acetate + CoA <=> AMP + Diphosphate + Acetyl-CoA (R00235, EC 6.2.1.1). Catalysed by acetyl-CoA synthetase: acs (RBB77_17325).
* Pyridoxine phosphate <=> Pyridoxal phosphate. Pyridoxine phosphate + Oxygen <=> Hydrogen peroxide + Pyridoxal phosphate (R00278, EC 1.4.3.5). Catalysed by pyridoxamine 5'-phosphate oxidase: pdxH (RBB77_15815).
* N-Carbamoyl-L-aspartate <=> (S)-Dihydroorotate. (S)-Dihydroorotate + H2O <=> N-Carbamoyl-L-aspartate (R01993, EC 3.5.2.3). Catalysed by dihydroorotase: RBB77_04680.
* (S)-Dihydroorotate <=> Orotate. (S)-Dihydroorotate + NAD+ <=> Orotate + H+ + NADH (R01869, EC 1.3.1.14). Catalysed by dihydroorotate dehydrogenase (NAD+) catalytic subunit: RBB77_15715.
* Orotidine 5'-phosphate <=> UMP. Orotidine 5'-phosphate <=> UMP + CO2 (R00965, EC 4.1.1.23). Catalysed by orotidine-5'-phosphate decarboxylase: pyrF (RBB77_13755).
* L-Cystathionine <=> L-Cysteine. L-Cystathionine + H2O <=> L-Cysteine + Ammonia + 2-Oxobutanoate (R01001, EC 4.4.1.1). Catalysed by cystathionine gamma-lyase / homocysteine desulfhydrase: RBB77_09505.
* 3-[(1-Carboxyvinyl)oxy]benzoate <=> 6-Amino-6-deoxyfutalosine. S-Adenosyl-L-methionine + 3-[(1-Carboxyvinyl)oxy]benzoate + H2O <=> 6-Amino-6-deoxyfutalosine + L-Methionine + HCO3- (R10667, EC 2.5.1.120). Catalysed by aminodeoxyfutalosine synthase: mqnE (RBB77_10610).
* 6-Amino-6-deoxyfutalosine <=> Futalosine. 6-Amino-6-deoxyfutalosine + H2O <=> Futalosine + Ammonia (R10695, EC 3.5.4.40). Catalysed by aminodeoxyfutalosine deaminase: add (RBB77_00050).
* Chorismate <=> Anthranilate. Chorismate + Ammonia <=> Anthranilate + Pyruvate + H2O (R00985, EC 4.1.3.27). Catalysed by anthranilate synthase component I: trpE (RBB77_07375).
* Chorismate <=> Anthranilate. Chorismate + L-Glutamine <=> Anthranilate + Pyruvate + L-Glutamate (R00986, EC 4.1.3.27). Catalysed by anthranilate synthase component I: trpE.
* 1-(2-Carboxyphenylamino)-1-deoxy-D-ribulose 5-phosphate <=> Indoleglycerol phosphate. 1-(2-Carboxyphenylamino)-1-deoxy-D-ribulose 5-phosphate <=> Indoleglycerol phosphate + CO2 + H2O (R03508, EC 4.1.1.48). Catalysed by indole-3-glycerol phosphate synthase: trpC (RBB77_04290).
* Indoleglycerol phosphate <=> L-Tryptophan. L-Serine + Indoleglycerol phosphate <=> L-Tryptophan + D-Glyceraldehyde 3-phosphate + H2O (R02722, EC 4.2.1.20). Catalysed by tryptophan synthase alpha chain: trpA; tryptophan synthase beta chain: trpB.
* (2R)-3-Sulfolactate <=> 3-Sulfopyruvate. (2R)-3-Sulfolactate + NAD+ <=> 3-Sulfopyruvate + NADH + H+ (R07136, EC 1.1.1.37). Catalysed by malate dehydrogenase: mdh.
* D-Glucuronate <=> D-Fructuronate (R01482, EC 5.3.1.12). Catalysed by glucuronate isomerase: uxaC (RBB77_10900).
* Homogentisate <=> 4-Maleylacetoacetate. Homogentisate + Oxygen <=> 4-Maleylacetoacetate (R02519, EC 1.13.11.5). Catalysed by homogentisate 1,2-dioxygenase: hmgA (RBB77_19410).
* 4-Fumarylacetoacetate <=> Acetoacetate + Fumarate. Acetoacetate + Fumarate <=> 4-Fumarylacetoacetate + H2O (R01364, EC 3.7.1.2). Catalysed by fumarylacetoacetase: fahA (RBB77_15875).
* (R)-Pantoate + beta-Alanine <=> Pantothenate. ATP + (R)-Pantoate + beta-Alanine <=> AMP + Diphosphate + Pantothenate (R02473, EC 6.3.2.1). Catalysed by pantoate--beta-alanine ligase: panC (RBB77_03045).
* 3-Oxopropanoate <=> Acetyl-CoA. 3-Oxopropanoate + CoA + NAD+ <=> Acetyl-CoA + CO2 + NADH + H+ (R00705, EC 1.2.1.18, 1.2.1.27). Catalysed by malonate-semialdehyde dehydrogenase (acetylating) / methylmalonate-semialdehyde dehydrogenase: RBB77_06170.
* 3-Oxopropanoate <=> Acetyl-CoA. 3-Oxopropanoate + CoA + NADP+ <=> Acetyl-CoA + CO2 + NADPH + H+ (R00706, EC 1.2.1.18). Catalysed by malonate-semialdehyde dehydrogenase (acetylating) / methylmalonate-semialdehyde dehydrogenase: RBB77_06170.
* Dephospho-CoA <=> CoA. ATP + Dephospho-CoA <=> ADP + CoA (R00130, EC 2.7.1.24). Catalysed by dephospho-CoA kinase: coaE (RBB77_04930).
* L-Ribulose 5-phosphate <=> D-Xylulose 5-phosphate (R05850, EC 5.1.3.4). Catalysed by L-ribulose-5-phosphate 4-epimerase: RBB77_14000.
* D-Galacturonate <=> D-Tagaturonate (R01983, EC 5.3.1.12). Catalysed by glucuronate isomerase: uxaC.
* GTP <=> (8S)-3',8-Cyclo-7,8-dihydroguanosine 5'-triphosphate. GTP + S-Adenosyl-L-methionine + Reduced acceptor <=> (8S)-3',8-Cyclo-7,8-dihydroguanosine 5'-triphosphate + 5'-Deoxyadenosine + L-Methionine + Acceptor (R09394, EC 4.1.99.22). Catalysed by GTP 3',8-cyclase: moaA (RBB77_22645).
* (8S)-3',8-Cyclo-7,8-dihydroguanosine 5'-triphosphate <=> Precursor Z. (8S)-3',8-Cyclo-7,8-dihydroguanosine 5'-triphosphate + H2O <=> Precursor Z + Diphosphate (R11372, EC 4.6.1.17). Catalysed by cyclic pyranopterin monophosphate synthase: moaC (RBB77_20370).
* Sarcosine <=> Glycine. Sarcosine + H2O + Oxygen <=> Glycine + Formaldehyde + Hydrogen peroxide (R00610, EC 1.5.3.1). Catalysed by sarcosine oxidase: solA (RBB77_15750).
* D-Glucose 1-phosphate <=> CDP-glucose. CTP + D-Glucose 1-phosphate <=> Diphosphate + CDP-glucose (R00956, EC 2.7.7.33). Catalysed by glucose-1-phosphate cytidylyltransferase: RBB77_18820.
* L-Histidine <=> Hercynine. L-Histidine + 3 S-Adenosyl-L-methionine + H+ <=> Hercynine + 3 S-Adenosyl-L-homocysteine (R01169, EC 2.1.1.44). Catalysed by L-histidine Nalpha-methyltransferase: egtD (RBB77_20375).
* GDP-mannose <=> GDP-4-dehydro-6-deoxy-D-mannose. GDP-mannose <=> GDP-4-dehydro-6-deoxy-D-mannose + H2O (R00888, EC 4.2.1.47). Catalysed by GDPmannose 4,6-dehydratase: gmd (RBB77_05100).
* N-Acetylputrescine <=> N4-Acetylaminobutanal. N-Acetylputrescine + H2O + Oxygen <=> N4-Acetylaminobutanal + Ammonia + Hydrogen peroxide (R04025, EC 1.4.3.4). Catalysed by monoamine oxidase: RBB77_18610.
* (S)-1-Pyrroline-5-carboxylate <=> L-Proline. L-Proline + NADP+ <=> (S)-1-Pyrroline-5-carboxylate + NADPH + H+ (R01251, EC 1.5.1.2). Catalysed by pyrroline-5-carboxylate reductase: proC (RBB77_09985).
* (S)-Malate <=> Pyruvate + CO2. (S)-Malate + NADP+ <=> Pyruvate + CO2 + NADPH + H+ (R00216, EC 1.1.1.40). Catalysed by malate dehydrogenase (oxaloacetate-decarboxylating)(NADP+): RBB77_12620.
* Sulfite <=> Hydrogen sulfide. Hydrogen sulfide + 3 NADP+ + 3 H2O <=> Sulfite + 3 NADPH + 3 H+ (R00858, EC 1.8.1.2). Catalysed by sulfite reductase (NADPH) flavoprotein alpha-component: RBB77_07005.
* alpha-D-Galactose <=> alpha-D-Galactose 1-phosphate. ATP + alpha-D-Galactose <=> ADP + alpha-D-Galactose 1-phosphate (R01092, EC 2.7.1.6). Catalysed by galactokinase: galK (RBB77_15935).
* (S)-5-Oxo-2,5-dihydrofuran-2-acetate <=> 2-Oxo-2,3-dihydrofuran-5-acetate (R06990, EC 5.3.3.4). Catalysed by muconolactone D-isomerase: RBB77_12260.
* 1-Acyl-sn-glycerol 3-phosphate <=> Phosphatidate. Phosphatidate + CoA <=> 1-Acyl-sn-glycerol 3-phosphate + Acyl-CoA (R02241, EC 2.3.1.51). Catalysed by 1-acyl-sn-glycerol-3-phosphate acyltransferase: RBB77_02855.
* (S)-1-Pyrroline-5-carboxylate <=> L-Proline. L-Proline + NAD+ <=> (S)-1-Pyrroline-5-carboxylate + NADH + H+ (R01248, EC 1.5.1.2). Catalysed by pyrroline-5-carboxylate reductase: proC.
* 4-Amino-5-hydroxymethyl-2-methylpyrimidine <=> 4-Amino-2-methyl-5-(phosphooxymethyl)pyrimidine. ATP + 4-Amino-5-hydroxymethyl-2-methylpyrimidine <=> ADP + 4-Amino-2-methyl-5-(phosphooxymethyl)pyrimidine (R03471, EC 2.7.1.49). Catalysed by hydroxymethylpyrimidine/phosphomethylpyrimidine kinase: thiD.
* 3-Phospho-D-glycerate <=> 3-Phosphonooxypyruvate. 3-Phospho-D-glycerate + NAD+ <=> 3-Phosphonooxypyruvate + NADH + H+ (R01513, EC 1.1.1.95). Catalysed by D-3-phosphoglycerate dehydrogenase / 2-oxoglutarate reductase: serA (RBB77_04790).
* Prephenate <=> Phenylpyruvate. Prephenate <=> Phenylpyruvate + H2O + CO2 (R01373, EC 4.2.1.51). Catalysed by prephenate dehydratase: pheA (RBB77_19955).
* CDP-diacylglycerol <=> Phosphatidylserine. CDP-diacylglycerol + L-Serine <=> CMP + Phosphatidylserine (R01800, EC 2.7.8.8). Catalysed by CDP-diacylglycerol---serine O-phosphatidyltransferase: pssA (RBB77_19555).
* L-Arogenate <=> L-Phenylalanine. L-Arogenate <=> L-Phenylalanine + H2O + CO2 (R00691, EC 4.2.1.51). Catalysed by prephenate dehydratase: pheA.
* L-Glutamate 5-semialdehyde <=> L-Glutamate. L-Glutamate 5-semialdehyde + NADP+ + H2O <=> L-Glutamate + NADPH + H+ (R13148, EC 1.2.1.88). Catalysed by 1-pyrroline-5-carboxylate dehydrogenase: pruA (RBB77_10785).
* O-Acetyl-L-serine + Hydrogen sulfide <=> L-Cysteine. O-Acetyl-L-serine + Hydrogen sulfide <=> L-Cysteine + Acetate (R00897, EC 2.5.1.47). Catalysed by cysteine synthase: RBB77_09500.
* Nitrite <=> Ammonia. Ammonia + 2 H2O + 6 Oxidized ferredoxin <=> Nitrite + 6 Reduced ferredoxin + 6 H+ (R00790, EC 1.7.7.1). Catalysed by ferredoxin-nitrite reductase: cobG (RBB77_05820).
* Ubiquinone + NADH + H+ => Ubiquinol + NAD+. Ubiquinone + NADH + H+ + 4 H+ <=> Ubiquinol + NAD+ + 4 H+ (R11945, EC 7.1.1.2). Catalysed by NADH-quinone oxidoreductase subunit A: ndhC (RBB77_16265); NADH-quinone oxidoreductase subunit D: nuoD (RBB77_16275); NADH-quinone oxidoreductase subunit F: nuoF (RBB77_16290); NADH-quinone oxidoreductase subunit H: nuoH (RBB77_16300); NADH-quinone oxidoreductase subunit J: RBB77_16305; NADH-quinone oxidoreductase subunit K: nuoK (RBB77_16310); NADH-quinone oxidoreductase subunit L: nuoL (RBB77_16315); NADH-quinone oxidoreductase subunit M: RBB77_16320; NADH-quinone oxidoreductase subunit N: RBB77_16325.
* Plastoquinol + Oxidized plastocyanin => Plastoquinone + Reduced plastocyanin. Plastoquinol + 2 Oxidized plastocyanin + 2 H+ <=> Plastoquinone + 2 Reduced plastocyanin + 4 H+ (R03817, EC 7.1.1.6). Catalysed by cytochrome b6-f complex iron-sulfur subunit: RBB77_08620.
* D-Ribose 5-phosphate + D-Glyceraldehyde 3-phosphate + L-Glutamine <=> Pyridoxal phosphate. D-Ribose 5-phosphate + D-Glyceraldehyde 3-phosphate + L-Glutamine <=> Pyridoxal phosphate + L-Glutamate + 3 H2O + Orthophosphate (R10089, EC 4.3.3.6). Catalysed by pyridoxal 5'-phosphate synthase pdxS subunit: pdxS (RBB77_15165); pyridoxal 5'-phosphate synthase pdxT subunit: pdxT (RBB77_15205).
* 2-Oxoadipate <=> Glutaryl-CoA. 2-Oxoadipate + CoA + NAD+ <=> Glutaryl-CoA + CO2 + NADH + H+ (R01933, EC 1.2.1.-). Catalysed by dihydrolipoyl dehydrogenase: lpdA.
* Malonyl-[acyl-carrier protein] + Hexadecanoyl-[acp] <=> 3-Oxostearoyl-[acp]. Hexadecanoyl-[acp] + Malonyl-[acyl-carrier protein] <=> 3-Oxostearoyl-[acp] + Acyl-carrier protein + CO2 (R07762, EC 2.3.1.179). Catalysed by 3-oxoacyl-[acyl-carrier-protein] synthase II: fabF.
* 3-Oxostearoyl-[acp] <=> (3R)-3-Hydroxyoctadecanoyl-[acyl-carrier protein]. 3-Oxostearoyl-[acp] + NADPH + H+ <=> (3R)-3-Hydroxyoctadecanoyl-[acyl-carrier protein] + NADP+ (R07763, EC 1.1.1.100). Catalysed by 3-oxoacyl-[acyl-carrier protein] reductase: RBB77_02765.
* (3R)-3-Hydroxyoctadecanoyl-[acyl-carrier protein] <=> (2E)-Octadecenoyl-[acp]. (3R)-3-Hydroxyoctadecanoyl-[acyl-carrier protein] <=> (2E)-Octadecenoyl-[acp] + H2O (R07764, EC 2.3.1.-, 4.2.1.-). Catalysed by 3-hydroxyacyl-[acyl-carrier-protein] dehydratase: fabZ.
* CoA <=> Acyl-carrier protein. CoA + Apo-[acyl-carrier protein] <=> Adenosine 3',5'-bisphosphate + Acyl-carrier protein (R01625, EC 2.7.8.7, 2.7.8.-). Catalysed by holo-[acyl-carrier protein] synthase: acpS (RBB77_22180); 4'-phosphopantetheinyl transferase: RBB77_11000.
* Pantetheine 4'-phosphate <=> Dephospho-CoA. Dephospho-CoA + H2O <=> Pantetheine 4'-phosphate + AMP (R03036, EC 3.6.1.9). Catalysed by nucleoside triphosphate diphosphatase: mazG (RBB77_16190).
* Acetoacetyl-CoA <=> Acetoacetate. Succinyl-CoA + Acetoacetate <=> Succinate + Acetoacetyl-CoA (R00410, EC 2.8.3.5). Catalysed by 3-oxoacid CoA-transferase subunit B: RBB77_06990.
* L-Glutamate <=> L-Glutamine. L-Glutamine + H2O <=> L-Glutamate + Ammonia (R00256, EC 3.5.1.2, 6.3.5.5). Catalysed by carbamoyl-phosphate synthase large subunit: carB; carbamoyl-phosphate synthase small subunit: carA; phosphoribosylformylglycinamidine synthase subunit PurQ / glutaminase: purQ.
* L-Glutamate <=> D-Glutamate (R00260, EC 5.1.1.3). Catalysed by glutamate racemase: murI (RBB77_09470).
* L-Glutamate <=> (S)-1-Pyrroline-5-carboxylate. (S)-1-Pyrroline-5-carboxylate + NAD+ + 2 H2O <=> L-Glutamate + NADH + H+ (R00707, EC 1.2.1.88). Catalysed by 1-pyrroline-5-carboxylate dehydrogenase: pruA.
* L-erythro-4-Hydroxyglutamate <=> L-1-Pyrroline-3-hydroxy-5-carboxylate. L-1-Pyrroline-3-hydroxy-5-carboxylate + NAD+ + 2 H2O <=> L-erythro-4-Hydroxyglutamate + NADH + H+ (R04444, EC 1.2.1.88). Catalysed by 1-pyrroline-5-carboxylate dehydrogenase: pruA.
* L-erythro-4-Hydroxyglutamate <=> L-1-Pyrroline-3-hydroxy-5-carboxylate. L-1-Pyrroline-3-hydroxy-5-carboxylate + NADP+ + 2 H2O <=> L-erythro-4-Hydroxyglutamate + NADPH + H+ (R04445, EC 1.2.1.88). Catalysed by 1-pyrroline-5-carboxylate dehydrogenase: pruA.
* L-erythro-4-Hydroxyglutamate <=> L-4-Hydroxyglutamate semialdehyde. L-erythro-4-Hydroxyglutamate + NADH + H+ <=> L-4-Hydroxyglutamate semialdehyde + NAD+ + H2O (R05051, EC 1.2.1.88). Catalysed by 1-pyrroline-5-carboxylate dehydrogenase: pruA.
* L-Threonine <=> L-2-Amino-3-oxobutanoic acid. L-Threonine + NAD+ <=> L-2-Amino-3-oxobutanoic acid + NADH + H+ (R01465, EC 1.1.1.103). Catalysed by threonine 3-dehydrogenase: tdh (RBB77_12280).
* Acetate <=> Acetyl adenylate. ATP + Acetate <=> Diphosphate + Acetyl adenylate (R00316, EC 6.2.1.1). Catalysed by acetyl-CoA synthetase: acs.
* Acetyl adenylate <=> Acetyl-CoA. Acetyl adenylate + CoA <=> AMP + Acetyl-CoA (R00236, EC 6.2.1.1). Catalysed by acetyl-CoA synthetase: acs.
* Pyruvate <=> Acetyl-CoA. Pyruvate + CoA + NAD+ <=> Acetyl-CoA + CO2 + NADH + H+ (R00209, EC 1.2.1.104). Catalysed by pyruvate dehydrogenase E1 component subunit alpha: RBB77_11295; pyruvate dehydrogenase E1 component: aceE (RBB77_11300); dihydrolipoyl dehydrogenase: lpdA.
* Pyruvate <=> L-Cysteine. L-Cysteine + H2O <=> Hydrogen sulfide + Pyruvate + Ammonia (R00782, EC 4.4.1.1). Catalysed by cystathionine gamma-lyase / homocysteine desulfhydrase: RBB77_09505.
* L-Cystine <=> Thiocysteine. L-Cystine + H2O <=> Pyruvate + Ammonia + Thiocysteine (R02408, EC 4.4.1.1). Catalysed by cystathionine gamma-lyase / homocysteine desulfhydrase: RBB77_09505.
* Pyruvate <=> Mercaptopyruvate. Mercaptopyruvate + Thioredoxin <=> Hydrogen sulfide + Pyruvate + Thioredoxin disulfide (R03105, EC 2.8.1.2). Catalysed by thiosulfate/3-mercaptopyruvate sulfurtransferase: sseA (RBB77_08490).
* Pyruvate <=> Acetate. Pyruvate + Ubiquinone + H2O <=> Acetate + Ubiquinol + CO2 (R03145, EC 1.2.5.1). Catalysed by pyruvate dehydrogenase (quinone): poxB (RBB77_02225), poxB (RBB77_12720).
* L-Cysteine + [Enzyme]-cysteine <=> [Enzyme]-S-sulfanylcysteine. [Enzyme]-cysteine + L-Cysteine <=> [Enzyme]-S-sulfanylcysteine + L-Alanine (R07460, EC 2.8.1.7). Catalysed by cysteine desulfurase: RBB77_04425, RBB77_09345.
* Phosphoenolpyruvate <=> Pyruvate. Nucleoside triphosphate + Pyruvate <=> NDP + Phosphoenolpyruvate (R02320, EC 2.7.1.40). Catalysed by pyruvate kinase: pyk.
* Oxaloacetate <=> L-Aspartate. L-Aspartate + H2O + Oxygen <=> Oxaloacetate + Ammonia + Hydrogen peroxide (R00357, EC 1.4.3.16). Catalysed by L-aspartate oxidase: nadB.
* 2-Oxoglutarate <=> Succinyl-CoA. 2-Oxoglutarate + CoA + NAD+ <=> Succinyl-CoA + CO2 + NADH + H+ (R08549, EC 1.2.1.105). Catalysed by dihydrolipoyl dehydrogenase: lpdA.
* D-Glutamate <=> D-Glutamine. D-Glutamine + H2O <=> D-Glutamate + Ammonia (R01579, EC 3.5.1.2). Catalysed by phosphoribosylformylglycinamidine synthase subunit PurQ / glutaminase: purQ.
* (3S)-Citramalyl-CoA <=> Itaconyl-CoA. (3S)-Citramalyl-CoA <=> Itaconyl-CoA + H2O (R02491, EC 4.2.1.56). Catalysed by itaconyl-CoA hydratase: ripB (RBB77_12700).
* (S)-Methylmalonate semialdehyde <=> Propanoyl-CoA. (S)-Methylmalonate semialdehyde + CoA + NAD+ <=> Propanoyl-CoA + CO2 + NADH + H+ (R00935, EC 1.2.1.27). Catalysed by malonate-semialdehyde dehydrogenase (acetylating) / methylmalonate-semialdehyde dehydrogenase: RBB77_06170.
* L-Phenylalanine <=> 2-Phenylacetamide. L-Phenylalanine + Oxygen <=> 2-Phenylacetamide + CO2 (R00698, EC 1.11.1.21). Catalysed by catalase-peroxidase: katG (RBB77_17720).
* Mandelonitrile <=> Prunasin. Prunasin + H2O <=> Mandelonitrile + D-Glucose (R02558, EC 3.2.1.21). Catalysed by beta-glucosidase: bglX (RBB77_13170), RBB77_14200.
* Prunasin <=> Amygdalin. Prunasin + D-Glucose <=> Amygdalin + H2O (R02985, EC 3.2.1.21). Catalysed by beta-glucosidase: bglX, RBB77_14200.
* Quercetin <=> Isoquercitrin. Isoquercitrin + H2O <=> Quercetin + beta-D-Glucose (R13065, EC 3.2.1.21). Catalysed by beta-glucosidase: bglX, RBB77_14200.
* 4-Coumaryl alcohol <=> p-Hydroxyphenyl lignin (R04007, EC 1.11.1.21). Catalysed by catalase-peroxidase: katG.
* Coniferyl alcohol <=> Guaiacyl lignin (R02596, EC 1.11.1.21). Catalysed by catalase-peroxidase: katG.
* Sinapyl alcohol <=> Syringyl lignin (R03919, EC 1.11.1.21). Catalysed by catalase-peroxidase: katG.
* Itaconate <=> Itaconyl-CoA. ATP + Itaconate + CoA <=> ADP + Orthophosphate + Itaconyl-CoA (R02404, EC 6.2.1.5). Catalysed by succinyl-CoA synthetase alpha subunit: sucD; succinyl-CoA synthetase beta subunit: sucC.
* GTP <=> GMP. GTP + H2O <=> GMP + Diphosphate (R00426, EC 3.6.1.9). Catalysed by nucleoside triphosphate diphosphatase: mazG.
* GDP <=> GTP. GTP + Pyruvate <=> GDP + Phosphoenolpyruvate (R00430, EC 2.7.1.40). Catalysed by pyruvate kinase: pyk.
* Guanine <=> GMP. GMP + Diphosphate <=> Guanine + 5-Phospho-alpha-D-ribose 1-diphosphate (R01229, EC 2.4.2.8). Catalysed by hypoxanthine phosphoribosyltransferase: hpt (RBB77_12170).
* Xanthine <=> Xanthosine 5'-phosphate. Xanthosine 5'-phosphate + Diphosphate <=> Xanthine + 5-Phospho-alpha-D-ribose 1-diphosphate (R02142, EC 2.4.2.8). Catalysed by hypoxanthine phosphoribosyltransferase: hpt.
* dGTP <=> Deoxyguanosine. dGTP + H2O <=> Deoxyguanosine + Triphosphate (R01856, EC 3.1.5.1). Catalysed by dGTPase: dgt (RBB77_15700).
* Tetrahydrofolate <=> Folinic acid. Folinic acid + L-Glutamate <=> Tetrahydrofolate + N-Formyl-L-glutamate (R03189, EC 2.1.2.5). Catalysed by glutamate formiminotransferase / 5-formyltetrahydrofolate cyclo-ligase: ftcD.
* Folinic acid <=> 5,10-Methenyltetrahydrofolate. ATP + Folinic acid + H+ <=> ADP + Orthophosphate + 5,10-Methenyltetrahydrofolate (R02301, EC 6.3.3.2). Catalysed by glutamate formiminotransferase / 5-formyltetrahydrofolate cyclo-ligase: ftcD.
* Tetrahydrofolate <=> 10-Formyltetrahydrofolate. L-Methionyl-tRNA + 10-Formyltetrahydrofolate <=> Tetrahydrofolate + N-Formylmethionyl-tRNA (R03940, EC 2.1.2.9). Catalysed by methionyl-tRNA formyltransferase: fmt (RBB77_08715).
* Tetrahydrofolate <=> 5,10-Methenyltetrahydrofolate. 5'-Phosphoribosylglycinamide + 5,10-Methenyltetrahydrofolate + H2O <=> 5'-Phosphoribosyl-N-formylglycinamide + Tetrahydrofolate (R04326, EC 2.1.2.2). Catalysed by phosphoribosylglycinamide formyltransferase 1: purN.
* Thiosulfate <=> Sulfite. Thiosulfate + Cyanide ion <=> Sulfite + Thiocyanate (R01931, EC 2.8.1.1). Catalysed by thiosulfate/3-mercaptopyruvate sulfurtransferase: sseA.
* Adenosine <=> Adenine. Adenosine + Orthophosphate <=> Adenine + alpha-D-Ribose 1-phosphate (R01561, EC 2.4.2.1). Catalysed by purine-nucleoside/S-methyl-5'-thioadenosine phosphorylase / adenosine deaminase: pgeF.
* AMP <=> Adenine. AMP + Diphosphate <=> Adenine + 5-Phospho-alpha-D-ribose 1-diphosphate (R00190, EC 2.4.2.7). Catalysed by adenine phosphoribosyltransferase: RBB77_07345.
